Gut microbiome atlas model msp_0882c: Pyrimidine metabolism
Organism: Candidatus Gastranaerophilus phascolarctosicola (metagenomic species pangenome msp_0882c)
45 reactions.
The model file names no subsystems; reactions are grouped by the subsystem or pathway that their identifiers have in BiGG, VMH, KEGG or MetaCyc, so a group may be only a fragment of its pathway.

- ATP + 2'-Deoxy-5-hydroxymethylcytidine-5'-diphosphate <=> ADP + 2'-Deoxy-5-hydroxymethylcytidine-5'-triphosphate in the cytosol. rxn00107 (EC 2.7.4.6), no gene assigned.
- ATP + UDP <=> ADP + UTP in the cytosol. ATP:nucleoside-diphosphate phosphatransferase (EC 2.7.4.6), no gene assigned.
- UTP + Cytidine => UDP + CMP in the cytosol. UTP:cytidine 5'-phosphotransferase (EC 2.7.1.48), no gene assigned.
- ATP + NH3 + UTP <=> ADP + Phosphate + CTP + 2 H+ in the cytosol. UTP:ammonia ligase(ADP-forming) (EC 6.3.4.2), no gene assigned.
- ATP + CDP <=> ADP + CTP in the cytosol. ATP:nucleoside-diphosphate phosphatransferase (EC 2.7.4.6), no gene assigned.
- H2O + ATP + L-Glutamine + UTP => ADP + Phosphate + L-Glutamate + CTP + 2 H+ in the cytosol. UTP:ammonia ligase(ADP-forming) (EC 6.3.4.2), no gene assigned.
- UTP + Uridine => UDP + UMP in the cytosol. UTP:uridine 5'-phosphotransferase (EC 2.7.1.48), no gene assigned.
- ATP + UMP <=> ADP + UDP in the cytosol. ATP:nucleoside-phosphate phosphotransferase (EC 2.7.4.4, 2.7.4.14, 2.7.4.22, 2.7.4.-), no gene assigned.
- H2O + UMP => Phosphate + H+ + Uridine in the cytosol. Uridine 5'-monophosphate phosphohydrolase (EC 3.1.3.5, 3.1.3.5), no gene assigned.
- ATP + Uridine => ADP + UMP in the cytosol. ATP:uridine 5'-phosphotransferase (EC 2.7.1.48), no gene assigned.
- GTP + Uridine => GDP + UMP in the cytosol. GTP:uridine 5'-phosphotransferase (EC 2.7.1.48), no gene assigned.
- ITP + Uridine => IDP + UMP in the cytosol. ITP:uridine 5'-phosphotransferase (EC 2.7.1.48), no gene assigned.
- Phosphate + H+ + Uridine <=> Uracil + Ribose 1-phosphate in the cytosol. Uridine:orthophosphate ribosyltransferase (EC 2.4.2.2, 2.4.2.3), no gene assigned.
- Uracil + PRPP => PPi + UMP in the cytosol. UMP:pyrophosphate phosphoribosyltransferase (EC 2.4.2.9), no gene assigned.
- Phosphate + H+ + Deoxyuridine <=> Uracil + deoxyribose-1-phosphate in the cytosol. deoxyuridine:orthophosphate 2-deoxy-D-ribosyltransferase (EC 2.4.2.1, 2.4.2.4, 2.4.2.23, 2.4.2.2), no gene assigned.
- Phosphate + H+ + Thymidine <=> Thymine + deoxyribose-1-phosphate in the cytosol. Thymidine:orthophosphate deoxyribosyltransferase (EC 2.4.2.4), no gene assigned.
- Phosphate + H+ + Cytidine <=> Cytosine + Ribose 1-phosphate in the cytosol. Cytidine:orthophosphate alpha-D-ribosyltransferase (EC 2.4.2.2), no gene assigned.
- H2O + CMP <=> ribose-5-phosphate + Cytosine in the cytosol. Cytidine-5'-monophosphate phosphoribo(deoxyribo)hydrolase (EC 3.2.2.10), no gene assigned.
- dGTP + Uridine => UMP + dGDP in the cytosol. dGTP:uridine 5'-phosphotransferase (EC 2.7.1.48), no gene assigned.
- Uridine + dUTP => UMP + dUDP in the cytosol. dUTP:uridine 5'-phosphotransferase (EC 2.7.1.48), no gene assigned.
- ATP + dUMP <=> ADP + dUDP in the cytosol. ATP:dTMP phosphotransferase (EC 2.7.4.4, 2.7.4.9), no gene assigned.
- ATP + dUDP <=> ADP + dUTP in the cytosol. ATP:nucleoside-diphosphate phosphatransferase (EC 2.7.4.6), no gene assigned.
- H2O + dUTP => PPi + dUMP in the cytosol. dUTP nucleotidohydrolase (EC 3.6.1.19, 3.6.1.23), no gene assigned.
- H2O + dUMP => Phosphate + H+ + Deoxyuridine in the cytosol. 5'-nucleotidase (dUMP) (EC 3.1.3.5, 3.1.3.5), no gene assigned.
- dUTP + Cytidine => CMP + dUDP in the cytosol. dUTP:cytidine 5'-phosphotransferase (EC 2.7.1.48), no gene assigned.
- UTP + trdrd => H2O + dUTP + trdox in the cytosol. Ribonucleotide reductase: UTP (EC 1.17.4.2), no gene assigned.
- H2O + CMP => Phosphate + H+ + Cytidine in the cytosol. Cytidine-5'-monophosphate phosphohydrolase (EC 3.1.3.5, 3.1.3.5), no gene assigned.
- ATP + Cytidine => ADP + CMP in the cytosol. ATP:cytidine 5'-phosphotransferase (EC 2.7.1.48), no gene assigned.
- GTP + Cytidine => GDP + CMP in the cytosol. GTP:cytidine 5'-phosphotransferase (EC 2.7.1.48), no gene assigned.
- ITP + Cytidine => CMP + IDP in the cytosol. ITP:cytidine 5'-phosphotransferase (EC 2.7.1.48), no gene assigned.
- H2O + H+ + Cytidine => NH3 + Uridine in the cytosol. Cytidine aminohydrolase (EC 3.5.4.5), no gene assigned.
- dGTP + Cytidine => CMP + dGDP in the cytosol. dGTP:cytidine 5'-phosphotransferase (EC 2.7.1.48), no gene assigned.
- ATP + CMP <=> ADP + CDP in the cytosol. ATP:CMP phosphotransferase (EC 2.7.4.14), no gene assigned.
- H2O + 2 ATP + L-Glutamine + H2CO3 => 2 ADP + Phosphate + L-Glutamate + H+ + Carbamoylphosphate in the cytosol. Carbon-dioxide:L-glutamine amido-ligase (ADP-forming, (EC 6.3.5.5), no gene assigned.
- L-Aspartate + Carbamoylphosphate => Phosphate + 2 H+ + N-Carbamoyl-L-aspartate in the cytosol. Carbamoyl-phosphate:L-aspartate carbamoyltransferase (EC 2.1.3.2), no gene assigned.
- H2O + S-Dihydroorotate <=> H+ + N-Carbamoyl-L-aspartate in the cytosol. (S)-Dihydroorotate amidohydrolase (EC 3.5.2.3), no gene assigned.
- NADH + H+ + Orotate => NAD + S-Dihydroorotate in the cytosol. (S)-Dihydroorotate:(acceptor) oxidoreductase (EC 1.3.1.14, 1.3.99.11, 1.3.3.2), no gene assigned.
- PRPP + Orotate => PPi + Orotidylic acid in the cytosol. Orotidine-5'-phosphate:pyrophosphate phosphoribosyltransferase (EC 2.4.2.10), no gene assigned.
- ATP + dTMP <=> ADP + dTDP in the cytosol. ATP:dTMP phosphotransferase (EC 2.7.4.12, 2.7.4.9), no gene assigned.
- H2O + H+ + Deoxycytidine => NH3 + Deoxyuridine in the cytosol. Deoxycytidine aminohydrolase (EC 3.5.4.14, 3.5.4.5), no gene assigned.
- H2O + 2',3'-Cyclic UMP => 3'-UMP in the cytosol. 2',3'-Cyclic UMP 3'-nucleotidohydrolase (EC 3.1.4.16), no gene assigned.
- H2O + 3'-UMP => Phosphate + H+ + Uridine in the cytosol. Uridine 3'-monophosphate phosphohydrolase (EC 3.1.3.6), no gene assigned.
- H2O + 2',3'-Cyclic CMP => 3'-CMP in the cytosol. 2',3'-Cyclic CMP 3'-nucleotidohydrolase (EC 3.1.4.16), no gene assigned.
- H2O + 3'-CMP => Phosphate + H+ + Cytidine in the cytosol. Cytidine 3'-phosphate phosphohydrolase (EC 3.1.3.6), no gene assigned.
- NADP + trdrd => NADPH + H+ + trdox in the cytosol. TRDR (EC 1.6.4.5, 1.8.1.9), no gene assigned.